Pyruvate metabolism in an organism or community that the file does not name
Subsystem of MegaModel for ASV00027 from 2 GCFs (ModelSEED/ProjectNotebooks), a genome-scale metabolic model of an organism or community that the file does not name. It holds 5 reactions and 10 genes.
The model file names no subsystems; reactions are grouped by the subsystem or pathway that their identifiers have in BiGG, VMH, KEGG or MetaCyc, so a group may be only a fragment of its pathway.

- Carboxybiotin-carboxyl-carrier protein + Acetyl-CoA → Holocarboxylase (biotin covalent bound to Lys residue of apoC) + Malonyl-CoA in the cytosol. Acetyl-CoA:carbon-dioxide ligase (ADP-forming) (EC 6.4.1.2), encoded by g.3277.peg.1533 and g.3277.peg.934.
- Succinyl-CoA + CO2 + NADH → 2-Oxoglutarate + CoA + NAD+ in the cytosol. 2-Oxogluterate synthase (EC 1.2.4.2, 1.8.1.4, 2.3.1.61), encoded by 762966.3.peg.1163 or 762966.3.peg.1164 or 762966.3.peg.1165.
- Ethanol + NAD+ ⇌ Acetaldehyde + H+ + NADH in the cytosol. alcohol dehydrogenase (ethanol) (EC 1.1.1.1, 1.1.1.71), encoded by g.3277.peg.2377 or g.3277.peg.2377.
- 2 Ferricytochrome c + L-lactate → 2 Ferrocytochrome C + 2 H+ + Pyruvate in the cytosol. L-Lactate dehydrogenase, irreversible, encoded by g.3277.peg.1480.
- Reduced ferredoxin + Acetyl-CoA + CO2 ⇌ Oxidized ferredoxin + CoA + H+ + Pyruvate in the cytosol. Pyruvate-flavodoxin oxidoreductase (EC 1.2.7.-) (EC 1.2.7.1), encoded by g.3277.peg.917 or g.3277.peg.823 or g.3277.peg.992.

Genes: g.3277.peg.1533, g.3277.peg.934, 762966.3.peg.1163, 762966.3.peg.1164, 762966.3.peg.1165, g.3277.peg.2377, g.3277.peg.1480, g.3277.peg.917, g.3277.peg.823, g.3277.peg.992